Reactions with no subsystem in Chlamydia trachomatis L2/434/Bu(f) (part 3 of 3)
Subsystem of Path2Models BMID000000142811, a genome-scale metabolic model of Chlamydia trachomatis L2/434/Bu(f). It holds 356 reactions and 137 genes.

254. MNXR37560_i, EC 2.4.1.1
   a linear malto-oligosaccharide + phosphate ⇌ a linear malto-oligosaccharide + alpha-D-glucose 1-phosphate(2-)  (intracellular)
   Genes: MetaCyc_GJU4_262_MONOMER

255. MNXR39737_i, EC 2.4.1.1
   alpha-maltotriose + alpha-D-glucose 1-phosphate(2-) ⇌ alpha-maltotetraose + phosphate  (intracellular)
   Genes: MetaCyc_GJU4_262_MONOMER

256. MNXR39730_i, EC 2.4.1.25
   beta-D-glucose + alpha-maltotetraose ⇌ alpha-maltotriose + beta-maltose  (intracellular)
   Genes: MetaCyc_GJU4_91_MONOMER

257. MNXR39733_i
   beta-D-glucose + alpha-maltoheptaose ⇌ alpha-maltohexaose + beta-maltose  (intracellular)
   Genes: MetaCyc_GJU4_91_MONOMER

258. MNXR39720_i, EC 3.2.1.20
   H2O + alpha-maltotriose ⇌ beta-maltose + alpha-D-glucose  (intracellular)

259. MNXR61972_i, EC 2.4.1.21
   ADP + alpha-D-glucose ⇌ ADP-D-glucose + alpha-D-glucose  (intracellular)
   Genes: MetaCyc_GJU4_848_MONOMER

260. MNXR62592_i, EC 2.4.1.25
   alpha-maltotriose + glucan ⇌ D-glucopyranose + glucan  (intracellular)
   Genes: MetaCyc_GJU4_91_MONOMER

261. MNXR63884_i, EC 3.2.1.33
   H2O + limit dextrin ⇌ alpha-maltotetraose + a debranched limit dextrin  (intracellular)
   Genes: MetaCyc_GJU4_45_MONOMER

262. MNXR37839_i, EC 2.4.1.1
   alpha-D-glucose 1-phosphate(2-) ⇌ a debranched limit dextrin + phosphate  (intracellular)
   Genes: MetaCyc_GJU4_262_MONOMER

263. MNXR19762_i, EC 3.2.1.33
   beta-D-glucose + a debranched limit dextrin ⇌ a limit dextrin with short branches + H2O  (intracellular)

264. MNXR63669_i, EC 2.4.1.25
   limit dextrin ⇌ a limit dextrin with short branches  (intracellular)
   Genes: MetaCyc_GJU4_91_MONOMER

265. MNXR37629_i, EC 2.4.1.1
   a long-linear glucan + phosphate ⇌ a long-linear glucan + alpha-D-glucose 1-phosphate(2-)  (intracellular)
   Genes: MetaCyc_GJU4_262_MONOMER

266. MNXR24255_i
   beta-D-ribose ⇌ aldehydo-D-ribose  (intracellular)

267. MNXR5507_i, EC 3.2.2.-
   H2O + cytidine ⇌ aldehydo-D-ribose + cytosine  (intracellular)

268. MNXR6175_i, EC 3.2.2.3
   H2O + uridine ⇌ uracil + aldehydo-D-ribose  (intracellular)

269. MNXR24137_i, EC 3.2.2.27
   uracil + an AP(apurinic or apyrimidinic) site created by glycosylic bond cleavage ⇌ a DNA with uracil  (intracellular)
   Genes: MetaCyc_GJU4_640_MONOMER

270. MNXR61623_i, EC 2.8.3.9
   acetoacetate + butanoyl-CoA ⇌ butyrate + acetoacetyl-CoA  (intracellular)

271. MNXR24016_i
   a ThiI sulfur-carrier protein + AMP + a thiocarboxy-adenylated-[ThiS-Protein] ⇌ a [ThiI sulfur-carrier protein]-S-sulfanylcysteine + a carboxy-adenylated-[ThiS sulfur-carrier protein]  (intracellular)

272. MNXR49832_i, EC 2.8.1.7
   L-cysteine zwitterion + a [ThiI sulfur-carrier protein]-L-cysteine ⇌ a [ThiI sulfur-carrier protein]-S-sulfanylcysteine + L-alanine zwitterion  (intracellular)
   Genes: MetaCyc_GJU4_272_MONOMER or MetaCyc_GJU4_727_MONOMER or MetaCyc_GJU4_762_MONOMER

273. MNXR24160_i, EC 2.8.1.7
   L-cysteine zwitterion + an L-cysteine desulfurase ⇌ L-alanine zwitterion + an [L-cysteine desulfurase]-S-sulfanyl-L-cysteine  (intracellular)
   Genes: MetaCyc_GJU4_272_MONOMER or MetaCyc_GJU4_727_MONOMER or MetaCyc_GJU4_762_MONOMER

274. MNXR49618_i
   an L-cysteine desulfurase + S-sulfanyl-[acceptor] ⇌ an [L-cysteine desulfurase]-S-sulfanyl-L-cysteine + a sulfur acceptor  (intracellular)
   Genes: MetaCyc_GJU4_272_MONOMER or MetaCyc_GJU4_727_MONOMER or MetaCyc_GJU4_762_MONOMER

275. MNXR22265_i
   AMP + an L-cysteine desulfurase + a thiocarboxy-adenylated-[ThiS-Protein] ⇌ an [L-cysteine desulfurase]-S-sulfanyl-L-cysteine + a carboxy-adenylated-[ThiS sulfur-carrier protein]  (intracellular)

276. MNXR62633_i, EC 2.8.1.7
   H(+) + L-cysteine zwitterion + a sulfur acceptor ⇌ L-alanine zwitterion + S-sulfanyl-[acceptor]  (intracellular)
   Genes: MetaCyc_GJU4_272_MONOMER or MetaCyc_GJU4_727_MONOMER or MetaCyc_GJU4_762_MONOMER

277. MNXR48354_i, EC 5.4.99.12
   a tRNA pseudouridine38-40 ⇌ a tRNA uridine38-40  (intracellular)
   Genes: MetaCyc_GJU4_98_MONOMER or MetaCyc_GJU4_110_MONOMER or MetaCyc_GJU4_491_MONOMER

278. MNXR24324_i, EC 3.1.13.1
   AMP + RNase II substrate with no poly-A tail ⇌ RNase II poly-A substrate mRNA  (intracellular)
   Genes: MetaCyc_GJU4_366_MONOMER or MetaCyc_GJU4_419_MONOMER

279. Formyl-L-methionyl peptide amidohydrolase (MNXR7342_i), EC 3.5.1.88
   H2O + formyl-L-methionyl peptide ⇌ H(+) + formate + methionyl peptide  (intracellular)
   Genes: MetaCyc_GJU4_373_MONOMER
   KEGG R05635

280. GTP 7,8-8,9-dihydrolase (MNXR2834_i), EC 3.5.4.16
   H2O + GTP ⇌ H(+) + formate + 7,8-dihydroneopterin 3'-triphosphate(4-)  (intracellular)
   Genes: MetaCyc_GJU4_646_MONOMER
   KEGG R00424

281. MNXR61809_i, EC 3.4.24.57
   H2O + a O-sialoglycoprotein ⇌ a peptide  (intracellular)
   Genes: MetaCyc_GJU4_206_MONOMER or MetaCyc_GJU4_363_MONOMER

282. MNXR61744_i, EC 3.4.11.18
   H2O + a protein with N-terminal methionine ⇌ L-methionine zwitterion + a peptide  (intracellular)
   Genes: MetaCyc_GJU4_907_MONOMER

283. MNXR61742_i, EC 3.4.11.15, 3.4.11.20, 3.4.11.21, 3.4.11.3, 3.4.11.6, 3.4.18.1, 3.4.21.-, 3.4.21.1, 3.4.21.10, 3.4.21.100, 3.4.21.102, 3.4.21.103, 3.4.21.106, 3.4.21.107, 3.4.21.108, 3.4.21.109, 3.4.21.112, 3.4.21.117, 3.4.21.118, 3.4.21.12, 3.4.21.19, 3.4.21.2, 3.4.21.20, 3.4.21.25, 3.4.21.26, 3.4.21.3, 3.4.21.34, 3.4.21.35, 3.4.21.36, 3.4.21.37, 3.4.21.39, 3.4.21.4, 3.4.21.48, 3.4.21.49, 3.4.21.50, 3.4.21.53, 3.4.21.57, 3.4.21.59, 3.4.21.61, 3.4.21.62, 3.4.21.63, 3.4.21.64, 3.4.21.65, 3.4.21.66, 3.4.21.67, 3.4.21.70, 3.4.21.71, 3.4.21.76, 3.4.21.78, 3.4.21.79, 3.4.21.80, 3.4.21.81, 3.4.21.82, 3.4.21.90, 3.4.21.91, 3.4.21.92, 3.4.21.93, 3.4.21.94, 3.4.21.96, 3.4.21.97, 3.4.21.99, 3.4.22.1, 3.4.22.10, 3.4.22.15, 3.4.22.16, 3.4.22.2, 3.4.22.25, 3.4.22.27, 3.4.22.3, 3.4.22.30, 3.4.22.31, 3.4.22.32, 3.4.22.33, 3.4.22.34, 3.4.22.35, 3.4.22.37, 3.4.22.38, 3.4.22.39, 3.4.22.41, 3.4.22.42, 3.4.22.43, 3.4.22.44, 3.4.22.46, 3.4.22.47, 3.4.22.48, 3.4.22.50, 3.4.22.51, 3.4.22.52, 3.4.22.6, 3.4.22.67, 3.4.22.7, 3.4.22.8, 3.4.23.1, 3.4.23.12, 3.4.23.16, 3.4.23.18, 3.4.23.19, 3.4.23.2, 3.4.23.20, 3.4.23.21, 3.4.23.22, 3.4.23.23, 3.4.23.24, 3.4.23.25, 3.4.23.26, 3.4.23.28, 3.4.23.29, 3.4.23.3, 3.4.23.30, 3.4.23.31, 3.4.23.32, 3.4.23.34, 3.4.23.40, 3.4.23.41, 3.4.23.42, 3.4.23.44, 3.4.23.47, 3.4.23.49, 3.4.23.5, 3.4.24.1, 3.4.24.11, 3.4.24.12, 3.4.24.15, 3.4.24.17, 3.4.24.18, 3.4.24.20, 3.4.24.21, 3.4.24.22, 3.4.24.23, 3.4.24.24, 3.4.24.25, 3.4.24.26, 3.4.24.27, 3.4.24.28, 3.4.24.29, 3.4.24.30, 3.4.24.31, 3.4.24.33, 3.4.24.34, 3.4.24.35, 3.4.24.36, 3.4.24.37, 3.4.24.38, 3.4.24.39, 3.4.24.40, 3.4.24.41, 3.4.24.42, 3.4.24.43, 3.4.24.44, 3.4.24.45, 3.4.24.46, 3.4.24.47, 3.4.24.48, 3.4.24.49, 3.4.24.50, 3.4.24.51, 3.4.24.52, 3.4.24.53, 3.4.24.54, 3.4.24.6, 3.4.24.60, 3.4.24.61, 3.4.24.62, 3.4.24.63, 3.4.24.65, 3.4.24.66, 3.4.24.67, 3.4.24.69, 3.4.24.72, 3.4.24.73, 3.4.24.74, 3.4.24.78, 3.4.24.81, 3.4.24.83, 3.4.24.85, 3.4.25.1, 5.3.4.1
   protein polypeptide chain ⇌ a peptide  (intracellular)
   Genes: MetaCyc_GJU4_76_MONOMER or MetaCyc_GJU4_300_MONOMER or MetaCyc_GJU4_746_MONOMER or MetaCyc_GJU4_857_MONOMER or MetaCyc_GJU4_876_MONOMER or MetaCyc_GJU4_364_MONOMER or MetaCyc_GJU4_829_MONOMER

284. MNXR61741_i, EC 3.4.11.-, 3.4.11.13, 3.4.11.22, 3.4.11.23
   H2O + protein polypeptide chain ⇌ an L-amino acid + a peptide  (intracellular)
   Genes: MetaCyc_GJU4_48_MONOMER

285. MNXR36926_i, EC 3.4.13.9
   L-proline + an L-amino acid ⇌ a dipeptide with proline at carboxy terminal + H2O  (intracellular)
   Genes: MetaCyc_GJU4_605_MONOMER

286. MNXR61739_i, EC 3.4.11.1, 3.4.11.14, 3.4.11.16, 3.4.11.9, 3.4.16.5, 3.4.17.1, 3.4.17.18, 3.4.17.19
   H2O + a peptide ⇌ an L-amino acid + a peptide  (intracellular)
   Genes: MetaCyc_GJU4_48_MONOMER

287. MNXR61786_i, EC 3.4.21.89
   H2O + a peptide with a leader sequence ⇌ a leader sequence + a peptide  (intracellular)
   Genes: MetaCyc_GJU4_21_MONOMER

288. MNXR61807_i, EC 3.4.24.-, 3.4.24.55, 3.4.24.76, 3.4.24.77
   H2O + protein polypeptide chain ⇌ a peptide  (intracellular)
   Genes: MetaCyc_GJU4_76_MONOMER or MetaCyc_GJU4_857_MONOMER

289. MNXR61783_i, EC 3.4.21.83, 3.4.24.16, 3.4.24.70
   oligopeptide ⇌ a peptide  (intracellular)
   Genes: MetaCyc_GJU4_76_MONOMER or MetaCyc_GJU4_857_MONOMER

290. MNXR61806_i, EC 3.4.24.32, 3.5.1.28
   H2O + peptidoglycan ⇌ N-acetylmuramate + a peptide  (intracellular)
   Genes: MetaCyc_GJU4_282_MONOMER

291. MNXR24228_i, EC 3.5.1.28
   GlcNAc-1,6-anhMurNAc-L-Ala-≈í‚â•-D-Glu-DAP-D-Ala + H2O ⇌ N-acetyl-≈í‚â§-D-glucosamine(anhydrous)-N-acetylmuramate + L-alanyl-gamma-D-glutamyl-meso-diaminopimelate-D-alanine  (intracellular)
   Genes: MetaCyc_GJU4_282_MONOMER

292. MNXR24194_i, EC 5.99.1.-
   a DNA segment ⇌ a DNA segment in reverse orientation  (intracellular)
   Genes: MetaCyc_GJU4_685_MONOMER or MetaCyc_GJU4_922_MONOMER

293. MNXR21182_i
   4 H2O + 2 a peptidoglycan dimer (mycobacteria) ⇌ H(+) + a peptidoglycan with D,D cross-links (mycobacteria) + 4 D-alanine zwitterion + ≈ìâ, mono-trans,octa-cis-decaprenyl diphosphate  (intracellular)

294. MNXR21372_i, EC 2.4.1.-
   H(+) + ≈ìâ, mono-trans,octa-cis-decaprenyl diphosphate + a peptidoglycan dimer (mycobacteria) ⇌ 2 N-acetylglucosamine--N-acetylmuramyl-(pentapeptide) pyrophosphoryl-decaprenol  (intracellular)

295. MNXR62270_i, EC 2.4.1.227
   H(+) + N-acetylglucosamine--N-acetylmuramyl-(pentapeptide) pyrophosphoryl-decaprenol + UDP ⇌ N-acetylmuramoyl-pentapeptide-diphospho-decaprenol + UDP-N-acetyl-alpha-D-glucosamine(2-)  (intracellular)
   Genes: MetaCyc_GJU4_810_MONOMER

296. MNXR62269_i, EC 2.7.8.-
   UDP-N-acetylmuramoyl-L-alanyl-D-glutamyl-6-carboxy-L-lysyl-D-alanyl-D-alanine + trans,octacis-decaprenyl phosphate ⇌ N-acetylmuramoyl-pentapeptide-diphospho-decaprenol + UMP(2-)  (intracellular)
   Genes: MetaCyc_GJU4_806_MONOMER

297. RXN-14025
   UMP(2-) + H2O ⇌ uridine + phosphate  (intracellular)
   Genes: MetaCyc_GJU4_229_MONOMER

298. MNXR37391_i, EC 2.7.8.13
   ditrans,octacis-undecaprenyl phosphate + UDP-N-acetylmuramoyl-L-alanyl-≈í‚â•-D-glutamyl-L-lysyl-D-alanine ⇌ N-acetylmuramoyl-L-alanyl-≈í‚â•-D-glutamyl-L-lysyl- D-alanyl-diphosphoundecaprenol + UMP(2-)  (intracellular)
   Genes: MetaCyc_GJU4_806_MONOMER

299. MNXR36198_i, EC 2.7.8.13
   UDP-N-acetylmuramoyl-L-alanyl-gamma-D-glutamyl-L-lysyl-D-alanyl-D-alanine(3-) + ditrans,octacis-undecaprenyl phosphate ⇌ undecaprenyldiphosphonato-N-acetylmuramoyl-L-alanyl-D-gamma-glutamyl-L-lysyl-D-alanyl-D-alanine + UMP(2-)  (intracellular)
   Genes: MetaCyc_GJU4_806_MONOMER

300. MNXR14429_i, EC 3.1.3.2, 3.6.1.29, 3.6.1.5
   H(+) + 2 H(+) + UMP(2-) + 2 phosphate ⇌ UTP (3-) + 2 H2O  (intracellular)

301. MNXR21181_i
   4 H2O + 2 a peptidoglycan dimer (mycobacteria) ⇌ H(+) + a peptidoglycan with L,D cross-links (mycobacteria) + 4 D-alanine zwitterion + ≈ìâ, mono-trans,octa-cis-decaprenyl diphosphate  (intracellular)

302. UDP-N-acetylmuramoyl-L-alanyl-D-glutamyl-6-carboxy-L-lysyl-D-alanyl-D-alanine carboxypeptidase (MNXR60968_i), EC 3.4.17.8
   D-alanine zwitterion + UDP-N-acetylmuramoyl-L-alanyl-D-glutamyl-meso-2,6-diaminoheptanedioate-D-alanine(4-) ⇌ UDP-N-acetylmuramoyl-L-alanyl-D-glutamyl-6-carboxy-L-lysyl-D-alanyl-D-alanine + H2O  (intracellular)
   Genes: MetaCyc_GJU4_582_MONOMER
   KEGG R08850

303. MNXR62278_i, EC 3.4.16.4
   H(+) + a peptidoglycan with D,D cross-link (S. aureus) + 4 D-alanine zwitterion + Undecaprenyl diphosphate ⇌ 2 a peptidoglycan dimer (S. aureus) + 3 H2O  (intracellular)
   Genes: MetaCyc_GJU4_582_MONOMER

304. MNXR62348_i, EC 3.4.16.4
   a peptidoglycan dimer (meso-diaminopimelate containing) + 2 H2O ⇌ a peptidoglycan with D,D cross-links (meso-diaminopimelate containing) + 2 D-alanine zwitterion + Undecaprenyl diphosphate  (intracellular)
   Genes: MetaCyc_GJU4_582_MONOMER

305. MNXR62358_i, EC 3.4.16.4
   H(+) + a peptidoglycan with D,D cross-link (E. faecium) + 4 D-alanine zwitterion + Undecaprenyl diphosphate ⇌ 2 a peptidoglycan dimer (E. faeciums) + 3 H2O  (intracellular)
   Genes: MetaCyc_GJU4_582_MONOMER

306. MNXR19851_i, EC 3.4.16.4
   D-alanine zwitterion + a N-acetylglucosamine--N-acetylmuramyl-(tetrapeptide) pyrophosphoryl-undecaprenol ⇌ a lipid II + H2O  (intracellular)
   Genes: MetaCyc_GJU4_582_MONOMER

307. MNXR35070_i, EC 3.4.17.14
   D-alanine zwitterion + UDP-N-acetylmuramoyl-L-alanyl-≈í‚â•-D-glutamyl-L-lysyl-D-alanine ⇌ UDP-N-acetylmuramoyl-L-alanyl-gamma-D-glutamyl-L-lysyl-D-alanyl-D-alanine(3-) + H2O  (intracellular)
   Genes: MetaCyc_GJU4_582_MONOMER

308. MNXR26369_i, EC 6.3.2.10
   H(+) + UDP-N-acetylmuramoyl-L-alanyl-gamma-D-glutamyl-L-lysyl-D-alanyl-D-alanine(3-) + ADP + phosphate ⇌ ATP + D-alanyl-D-alanine + UDP-N-acetylmuramoyl-L-alanyl-D-gamma-glutamyl-L-lysine(3-)  (intracellular)
   Genes: MetaCyc_GJU4_805_MONOMER

309. MNXR61525_i, EC 2.4.1.129
   undecaprenyldiphosphonato-N-acetyl-(N-acetylglucosaminyl)muramoyl-L-alanyl-gamma-D-glutamyl-L-lysyl-D-alanyl-D-alanine + peptidoglycan ⇌ peptidoglycan + Undecaprenyl diphosphate  (intracellular)

310. MNXR61699_i, EC 3.2.1.17
   H2O + peptidoglycan ⇌ N-acetyl-D-glucosamine + a peptidoglycan with cleaved N-acetyl-glucosamine  (intracellular)
   Genes: MetaCyc_GJU4_808_MONOMER

311. MNXR63920_i, EC 2.4.1.129
   H(+) + a peptidoglycan dimer (meso-diaminopimelate containing) + Undecaprenyl diphosphate ⇌ 2 N-acetylmuramoyl-L-alanyl-D-glutamyl-meso-2,6-diaminopimelyl-D-alanyl-D-alanine-diphosphoundecaprenyl-N-acetylglucosamine  (intracellular)
   Genes: MetaCyc_GJU4_284_MONOMER

312. RXN-14026
   CMP + H2O ⇌ cytidine + phosphate  (intracellular)
   Genes: MetaCyc_GJU4_229_MONOMER

313. MNXR19655_i, EC 3.1.22.4
   DNA combined with exogenous DNA to form a recombinational junction ⇌ resolution of recombinational junction formation of two intact strands  (intracellular)
   Genes: MetaCyc_GJU4_193_MONOMER

314. MNXR61689_i, EC 3.2.1.14
   H2O + chitin ⇌ chitodextrin  (intracellular)
   Genes: MetaCyc_GJU4_131_MONOMER

315. MNXR62644_i, EC 3.2.1.14
   H2O + chitodextrin ⇌ beta-D-GlcpNAc-(1->4)-beta-D-GlcpNAc-(1->4)-beta-D-GlcpNAc  (intracellular)
   Genes: MetaCyc_GJU4_131_MONOMER

316. MNXR62643_i, EC 3.2.1.14
   H2O + chitodextrin ⇌ N,N'-diacetylchitobiose  (intracellular)
   Genes: MetaCyc_GJU4_131_MONOMER

317. MNXR37580_i, EC 3.2.1.-
   H2O + chitin ⇌ N,N'-diacetylchitobiose  (intracellular)
   Genes: MetaCyc_GJU4_131_MONOMER

318. MNXR62606_i, EC 3.1.1.29
   H2O + Asn-tRNA(Asn) ⇌ 2 H(+) + L-asparagine zwitterion + tRNA(Asn)  (intracellular)
   Genes: MetaCyc_GJU4_851_MONOMER

319. MNXR61873_i, EC 3.1.1.29
   H2O + N-substituted aminoacyl-tRNA ⇌ an N-substituted amino acid + polynucleotide  (intracellular)
   Genes: MetaCyc_GJU4_851_MONOMER

320. MNXR63873_i, EC 2.7.7.-
   single-stranded DNA ⇌ a short RNA Segment  (intracellular)
   Genes: MetaCyc_GJU4_843_MONOMER

321. MNXR20038_i, EC 5.3.4.1
   a protein with correct disulfide bonds ⇌ a protein with incorrect disulfide bonds  (intracellular)
   Genes: MetaCyc_GJU4_829_MONOMER

322. Adenosine 3',5'-bisphosphate 3'-phosphohydrolase (MNXR965_i), EC 3.1.3.7
   H2O + adenosine 3',5'-bisphosphate ⇌ AMP + phosphate  (intracellular)
   Genes: MetaCyc_GJU4_823_MONOMER
   KEGG R00188

323. MNXR2316_i, EC 6.3.3.2
   (6R)-5,10-methenyltetrahydrofolate + ADP + phosphate ⇌ (6S)-5-formyltetrahydrofolate(2-) + ATP  (intracellular)

324. MNXR20037_i, EC 5.3.3.14
   a cis-≈íî3-decenoyl-[acp] ⇌ a trans-≈íî2-decenoyl-[acp]  (intracellular)

325. MNXR9199_i, EC 5.4.99.22
   a pseudouridine2605 in 23S rRNA ⇌ a 23S rRNA uridine2605  (intracellular)
   Genes: MetaCyc_GJU4_695_MONOMER or MetaCyc_GJU4_764_MONOMER

326. MNXR9881_i, EC 3.6.1.5
   2 H2O + CTP(3-) ⇌ H(+) + 2 H(+) + CMP + 2 phosphate  (intracellular)

327. MNXR63871_i
   ADP + single-stranded DNA + phosphate ⇌ a supercoiled duplex DNA + ATP  (intracellular)
   Genes: MetaCyc_GJU4_528_MONOMER or MetaCyc_GJU4_586_MONOMER or MetaCyc_GJU4_749_MONOMER

328. MNXR20028_i, EC 4.2.99.18
   a 3'-terminal unsaturated sugar + a 5'-phosphopolynucleotide ⇌ a DNA containing abasic site  (intracellular)
   Genes: MetaCyc_GJU4_737_MONOMER

329. MNXR61838_i, EC 5.99.1.3
   ATP + double-stranded DNA ⇌ a negatively supercoiled DNA + ADP + phosphate  (intracellular)
   Genes: MetaCyc_GJU4_198_MONOMER or MetaCyc_GJU4_199_MONOMER or MetaCyc_GJU4_697_MONOMER or MetaCyc_GJU4_698_MONOMER

330. MNXR20040_i, EC 5.99.1.2
   a negatively supercoiled DNA ⇌ a relaxed DNA  (intracellular)
   Genes: MetaCyc_GJU4_678_MONOMER

331. MNXR9193_i, EC 5.4.99.28
   a tRNA pseudouridine32 ⇌ a tRNA uridine32  (intracellular)
   Genes: MetaCyc_GJU4_695_MONOMER

332. MNXR9197_i, EC 5.4.99.20
   a 23S rRNA pseudouridine2457 ⇌ a 23S rRNA uridine2457  (intracellular)
   Genes: MetaCyc_GJU4_695_MONOMER

333. MNXR21745_i, EC 5.4.99.24
   a 23S rRNA pseudouridine955/2504/2580 ⇌ a 23S rRNA uridine955/2504/2580  (intracellular)
   Genes: MetaCyc_GJU4_695_MONOMER

334. MNXR9198_i, EC 5.4.99.21
   a 23S rRNA pseudouridine2604 ⇌ a uridine2604 in 23S rRNA  (intracellular)
   Genes: MetaCyc_GJU4_695_MONOMER

335. MNXR21744_i, EC 5.4.99.23
   a 23S rRNA pseudouridine1911/1915/1917 ⇌ a 23S rRNA uridine1911/1915/1917  (intracellular)
   Genes: MetaCyc_GJU4_695_MONOMER

336. MNXR63859_i, EC 3.1.11.5
   double-stranded DNA ⇌ a 5'-phosphooligonucleotide  (intracellular)
   Genes: MetaCyc_GJU4_34_MONOMER or MetaCyc_GJU4_674_MONOMER or MetaCyc_GJU4_675_MONOMER or MetaCyc_GJU4_687_MONOMER

337. MNXR19648_i, EC 3.1.21.2
   an AP(apurinic or apyrimidinic) site created by glycosylic bond cleavage ⇌ AP site removed from DNA  (intracellular)
   Genes: MetaCyc_GJU4_658_MONOMER

338. MNXR62226_i, EC 4.1.2.25
   glycolaldehyde + 2-amino-6-(hydroxymethyl)-7,8-dihydropteridin-4-ol ⇌ 7,8-dihydromonapterin  (intracellular)
   Genes: MetaCyc_GJU4_647_MONOMER

339. MNXR20621_i, EC 1.11.1.7
   2 H2O + 2 a phenoxyl radical of a phenolic donor ⇌ a phenolic donor + hydrogen peroxide  (intracellular)
   Genes: MetaCyc_GJU4_634_MONOMER

340. MNXR49336_i, EC 5.2.1.8
   peptidylproline (≈ìâ = 180) ⇌ peptidylproline (≈ìâ = 0)  (intracellular)
   Genes: MetaCyc_GJU4_572_MONOMER

341. MNXR62026_i, EC 2.1.2.9
   (6S)-5,6,7,8-tetrahydrofolate + N-formylmethionyl-tRNA(fMet) ⇌ 10-formyltetrahydrofolate(2-) + L-methionyl-tRNA(fMet)  (intracellular)
   Genes: MetaCyc_GJU4_561_MONOMER

342. MNXR63856_i
   sn-glycerol 1-phosphate(2-) + a diacylglycerol prolipoprotein ⇌ a prolipoprotein + sn-glycerol 3-phosphate(2-)  (intracellular)
   Genes: MetaCyc_GJU4_266_MONOMER

343. RXN-13805
   hexadecanedioyl-CoA: C37H60N7O19P3S + sn-glycerol 3-phosphate(2-) ⇌ CoA + 1-C16:0-DCA-2-LPA: C19H35O9P  (intracellular)
   Genes: MetaCyc_GJU4_858_MONOMER

344. 2'-Deoxyribonucleoside diphosphate:oxidized-thioredoxin 2'-oxidoreductase (MNXR7457_i), EC 1.17.4.1
   thioredoxin + ribonucleoside diphosphate ⇌ thioredoxin disulfide + H2O + 2'-deoxyribonucleoside diphosphate  (intracellular)
   Genes: MetaCyc_GJU4_880_MONOMER or MetaCyc_GJU4_881_MONOMER
   KEGG R04294

345. MNXR64198_i
   thioredoxin ⇌ thioredoxin disulfide + 2 e(-)  (intracellular)

346. MNXR63926_i, EC 1.11.1.15
   thioredoxin + alkyl hydroperoxide ⇌ thioredoxin disulfide + H2O + a primary alcohol  (intracellular)
   Genes: MetaCyc_GJU4_634_MONOMER

347. MNXR61450_i, EC 1.11.1.15
   [protein]-disulfide + H2O + a primary alcohol ⇌ alkyl hydroperoxide + 2 peptidyl-cysteine  (intracellular)
   Genes: MetaCyc_GJU4_634_MONOMER

348. MNXR5040_i, EC 1.11.1.16
   thioredoxin + hydrogen peroxide ⇌ thioredoxin disulfide + 2 H2O  (intracellular)
   Genes: MetaCyc_GJU4_634_MONOMER

349. MNXR20822_i, EC 2.3.1.-
   a (R)-3-hydroxycerotoyl-[acp] ⇌ a trans-hexacos-2-enoyl-[acp] + H2O  (intracellular)

350. MNXR24544_i, EC 2.3.1.-
   a (R)-3-hydroxylignoceroyl-[acp] ⇌ a trans-tetracos-2-enoyl-[acp] + H2O  (intracellular)

351. MNXR24494_i, EC 2.3.1.-
   a (R)-3-hydroxyarachidoyl-[acp] ⇌ a trans-eicos-2-enoyl-[acp] + H2O  (intracellular)

352. BIOMASS_REACTION
   glycine + L-tyrosine zwitterion + L-aspartate(1-) + L-lysinium(1+) + L-threonine zwitterion + L-isoleucine zwitterion + L-leucine zwitterion + L-valine zwitterion + L-argininium(1+) + L-asparagine zwitterion + glutamate(1-) + L-glutamine zwitterion + L-proline + L-histidine zwitterion + L-alanine zwitterion + L-serine + L-cysteine zwitterion + L-methionine zwitterion + L-phenylalanine + L-tryptophan zwitterion + AMP + GMP(3-) + CMP + UMP(2-) + dAMP + dGMP(2-) + dCMP(2-) + dTMP + glycogen + ATP → ADP + phosphate + biomass  (biomass)

353. MNXR19827_i, EC 3.4.11.-, 3.4.11.2, 3.4.21.-
   polypeptide ⇌ 2 polypeptide  (intracellular)
   Genes: MetaCyc_GJU4_876_MONOMER

354. MNXR63367_i, EC 2.4.1.11
   a glucosylated glycogenin + UDP ⇌ a glucosylated glycogenin + UDP-D-glucose(2-)  (intracellular)
   Genes: MetaCyc_GJU4_848_MONOMER

355. Phosphoprotein phosphohydrolase (MNXR59120_i), EC 3.1.3.16
   H2O + a phosphoprotein ⇌ protein polypeptide chain + phosphate  (intracellular)
   Genes: MetaCyc_GJU4_273_MONOMER
   KEGG R00164

356. ATP:protein phosphotransferase (MNXR59119_i), EC 2.7.1.13, 2.7.11.1, 2.7.11.10, 2.7.11.11, 2.7.11.12, 2.7.11.13, 2.7.11.17, 2.7.11.21, 2.7.11.22, 2.7.11.24, 2.7.11.25, 2.7.11.30, 2.7.11.8, 2.7.11.9, 2.7.12.1, 2.7.12.2
   ATP + protein polypeptide chain ⇌ a phosphoprotein + ADP  (intracellular)
   Genes: MetaCyc_GJU4_150_MONOMER or MetaCyc_GJU4_315_MONOMER or MetaCyc_GJU4_710_MONOMER
   KEGG R00162